Pathway: Porphyrin metabolism - Corynebacterium pseudotuberculosis 1/06-A
KEGG pathway cod00860
Organism: Corynebacterium pseudotuberculosis 1/06-A (Prokaryotes > Bacteria > Actinomycetota > Corynebacterium)
Projected from a reference pathway through KEGG orthologs, so not all of it need apply to this organism.
Class: Metabolism > Metabolism of cofactors and vitamins

Porphyrins are a group of chemical compounds with the backbone ring structure consisting of four linked pyrrole units. Metal complexes of porphyrins, as well as those of corrinoids with the one-carbon shorter ring structure, play important biological roles. They include iron-containing heme, magnesium-containing chlorophyll, nickel-containing coenzyme F430 and cobalt-containing cobamide (such as vitamin B12 coenzyme) as shown in this map.

Cobalamin biosynthesis, cobyrinate a,c-diamide => cobalamin (module M00122, complete in this genome):
(1) Cob(II)yrinate a,c diamide => Adenosyl cobyrinate a,c diamide. 2 ATP + 2 Cob(II)yrinate a,c diamide + [Reduced NADPH---hemoprotein reductase] <=> 2 Triphosphate + 2 Adenosyl cobyrinate a,c diamide + [Oxidized NADPH---hemoprotein reductase] (R12184, EC 2.5.1.17). Catalysed by cob(I)alamin adenosyltransferase: yvqK (Cp106_1653); cob(I)alamin adenosyltransferase: cobO (Cp106_1269).
(2) Adenosyl cobyrinate a,c diamide => Adenosyl cobyrinate hexaamide. Adenosyl cobyrinate a,c diamide + 4 L-Glutamine + 4 ATP + 4 H2O <=> Adenosyl cobyrinate hexaamide + 4 L-Glutamate + 4 Orthophosphate + 4 ADP (R05225, EC 6.3.5.10). Catalysed by adenosylcobyric acid synthase: cobQ (Cp106_1276).
(3) Adenosyl cobyrinate hexaamide => Adenosyl cobinamide. ATP + Adenosyl cobyrinate hexaamide + (R)-1-Aminopropan-2-ol <=> ADP + Orthophosphate + Adenosyl cobinamide (R07302, EC 6.3.1.10). Catalysed by adenosylcobinamide-phosphate synthase: cobD (Cp106_1458).
(4) Adenosyl cobinamide => Adenosyl cobinamide phosphate. Adenosyl cobinamide + ATP <=> Adenosyl cobinamide phosphate + ADP (R05221, EC 2.7.1.156). Catalysed by adenosylcobinamide kinase / adenosylcobinamide-phosphate guanylyltransferase: cobU (Cp106_1413). Alternatively: Adenosyl cobinamide + GTP <=> Adenosyl cobinamide phosphate + GDP (R06558, EC 2.7.1.156). Catalysed by adenosylcobinamide kinase / adenosylcobinamide-phosphate guanylyltransferase: cobU.
- Alternative to steps 3-4: Adenosyl cobyrinate hexaamide => Adenosyl cobinamide phosphate. Adenosyl cobyrinate hexaamide + D-1-Aminopropan-2-ol O-phosphate + ATP <=> Adenosyl cobinamide phosphate + ADP + Orthophosphate (R06529, EC 6.3.1.10). Catalysed by adenosylcobinamide-phosphate synthase: cobD.
(5) Adenosyl cobinamide phosphate => Adenosine-GDP-cobinamide. Adenosyl cobinamide phosphate + GTP <=> Adenosine-GDP-cobinamide + Diphosphate (R05222, EC 2.7.7.62). Catalysed by adenosylcobinamide kinase / adenosylcobinamide-phosphate guanylyltransferase: cobU.
(6) New starting compound: Dimethylbenzimidazole => N1-(5-Phospho-alpha-D-ribosyl)-5,6-dimethylbenzimidazole. Nicotinate D-ribonucleotide + Dimethylbenzimidazole <=> Nicotinate + N1-(5-Phospho-alpha-D-ribosyl)-5,6-dimethylbenzimidazole + H+ (R04148, EC 2.4.2.21). Catalysed by nicotinate-nucleotide--dimethylbenzimidazole phosphoribosyltransferase: cobT (Cp106_1414).
(7) N1-(5-Phospho-alpha-D-ribosyl)-5,6-dimethylbenzimidazole => alpha-Ribazole. N1-(5-Phospho-alpha-D-ribosyl)-5,6-dimethylbenzimidazole + H2O <=> alpha-Ribazole + Orthophosphate (R04594, EC 3.1.3.73). Catalysed by ribonuclease H / adenosylcobalamin/alpha-ribazole phosphatase: Cp106_1451.
(8) Adenosine-GDP-cobinamide + alpha-Ribazole => Cobamide coenzyme. Cobamide coenzyme + GMP <=> Adenosine-GDP-cobinamide + alpha-Ribazole (R05223, EC 2.7.8.26). Catalysed by adenosylcobinamide-GDP ribazoletransferase: cobS (Cp106_1415).

Heme biosynthesis, bacteria, glutamyl-tRNA => coproporphyrin III => heme (module M00926, complete in this genome):
(1) L-Glutamyl-tRNA(Glu) => (S)-4-Amino-5-oxopentanoate. L-Glutamyl-tRNA(Glu) + NADPH + H+ <=> (S)-4-Amino-5-oxopentanoate + tRNA(Glu) + NADP+ (R04109, EC 1.2.1.70). Catalysed by glutamyl-tRNA reductase: hemA (Cp106_0266).
(2) (S)-4-Amino-5-oxopentanoate => 5-Aminolevulinate. 5-Aminolevulinate <=> (S)-4-Amino-5-oxopentanoate (R02272, EC 5.4.3.8). Catalysed by glutamate-1-semialdehyde 2,1-aminomutase: hemL (Cp106_0275).
(3) 5-Aminolevulinate => Porphobilinogen. 2 5-Aminolevulinate <=> Porphobilinogen + 2 H2O (R00036, EC 4.2.1.24). Catalysed by porphobilinogen synthase: hemB (Cp106_0269).
(4) Porphobilinogen => Hydroxymethylbilane. 4 Porphobilinogen + H2O <=> Hydroxymethylbilane + 4 Ammonia (R00084, EC 2.5.1.61). Catalysed by hydroxymethylbilane synthase: hemC (Cp106_0267).
(5) Hydroxymethylbilane => Uroporphyrinogen III. Hydroxymethylbilane <=> Uroporphyrinogen III + H2O (R03165, EC 4.2.1.75). Catalysed by uroporphyrinogen III methyltransferase / synthase: hemD (Cp106_0268).
(6) Uroporphyrinogen III => Coproporphyrinogen III. Uroporphyrinogen III <=> Coproporphyrinogen III + 4 CO2 (R03197, EC 4.1.1.37). Catalysed by uroporphyrinogen decarboxylase: hemE (Cp106_0272).
(7) Coproporphyrinogen III => Coproporphyrin III. Coproporphyrinogen III + 3 Oxygen <=> Coproporphyrin III + 3 Hydrogen peroxide (R04178, EC 1.3.3.15). Catalysed by protoporphyrinogen/coproporphyrinogen III oxidase: hemY (Cp106_0273).
(8) Coproporphyrin III => Fe-coproporphyrin III. Fe-coproporphyrin III + 2 H+ <=> Coproporphyrin III + Fe2+ (R11329, EC 4.99.1.9). Catalysed by protoporphyrin/coproporphyrin ferrochelatase: hemH (Cp106_1056).
(9) Fe-coproporphyrin III => Heme. Fe-coproporphyrin III + 2 Hydrogen peroxide <=> Heme + 2 CO2 + 4 H2O (R11522, EC 1.3.98.5). Catalysed by hydrogen peroxide-dependent heme synthase: Cp106_1175.

Cobalamin biosynthesis, aerobic, uroporphyrinogen III => precorrin 2 => cobyrinate a,c-diamide (module M00925, partly present):
(1) Uroporphyrinogen III => Precorrin 2. 2 S-Adenosyl-L-methionine + Uroporphyrinogen III <=> 2 S-Adenosyl-L-homocysteine + Precorrin 2 (R03194, EC 2.1.1.107). Catalysed by uroporphyrin-III C-methyltransferase: cobA (Cp106_1264); uroporphyrinogen III methyltransferase / synthase: hemD.
(2) Precorrin 2 => Precorrin 3A. S-Adenosyl-L-methionine + Precorrin 2 <=> S-Adenosyl-L-homocysteine + Precorrin 3A + H+ (R03948, EC 2.1.1.130). Catalysed by precorrin-2 C20-methyltransferase / precorrin-3B C17-methyltransferase: cobJ (Cp106_1004).
(3) Precorrin 3A => Precorrin 3B. Precorrin 3A + Oxygen + NADH + H+ <=> Precorrin 3B + NAD+ + H2O (R05217, EC 1.14.13.83). Catalysed by precorrin-3B synthase: cobG (Cp106_1002).
(4) Precorrin 3B => Precorrin 4. S-Adenosyl-L-methionine + Precorrin 3B <=> S-Adenosyl-L-homocysteine + Precorrin 4 (R05180, EC 2.1.1.131). Catalysed by precorrin-2 C20-methyltransferase / precorrin-3B C17-methyltransferase: cobJ.
(5) Precorrin 4 => Precorrin 5. S-Adenosyl-L-methionine + Precorrin 4 <=> S-Adenosyl-L-homocysteine + Precorrin 5 (R05181, EC 2.1.1.133). Catalysed by precorrin-4/cobalt-precorrin-4 C11-methyltransferase: cobM (Cp106_1006).
(6) Precorrin 5 => Precorrin 6X. Precorrin 6X + Acetate + S-Adenosyl-L-homocysteine <=> Precorrin 5 + S-Adenosyl-L-methionine + H2O (R05219, EC 2.1.1.152). Catalysed by precorrin-6A synthase: cobF (Cp106_0614).
(7) Precorrin 6X => Precorrin 6Y. Precorrin 6Y + NADP+ <=> Precorrin 6X + NADPH + H+ (R05150, EC 1.3.1.54). Catalysed by precorrin-6A/cobalt-precorrin-6A reductase: cobK (Cp106_1005).
(8) Precorrin 6Y => Precorrin 8X. 2 S-Adenosyl-L-methionine + Precorrin 6Y <=> 2 S-Adenosyl-L-homocysteine + Precorrin 8X + CO2 (R05149, EC 2.1.1.132). Catalysed by precorrin-6B C5,15-methyltransferase / cobalt-precorrin-6B C5,C15-methyltransferase: cobL (Cp106_1007).
(9) Precorrin 8X <=> Hydrogenobyrinate (R05177, EC 5.4.99.61). Catalysed by precorrin-8X/cobalt-precorrin-8 methylmutase: cobH (Cp106_1003).
(10) Hydrogenobyrinate => Hydrogenobyrinate a,c diamide. Hydrogenobyrinate + 2 L-Glutamine + 2 ATP + 2 H2O <=> Hydrogenobyrinate a,c diamide + 2 Orthophosphate + 2 L-Glutamate + 2 ADP (R05224, EC 6.3.5.9). Catalysed by cobyrinic acid a,c-diamide synthase: cobB (Cp106_1268).
(11) Hydrogenobyrinate a,c diamide => Cob(II)yrinate a,c diamide. Hydrogenobyrinate a,c diamide + Cobalt ion + ATP + H2O <=> Cob(II)yrinate a,c diamide + Orthophosphate + ADP + H+ (R05227, EC 6.6.1.2). Catalysed by cobaltochelatase CobN: cobN (Cp106_1001).

Heme biosynthesis, plants and bacteria, glutamate => heme (module M00121, partly present):
(1) L-Glutamate => L-Glutamyl-tRNA(Glu). tRNA(Glu) + L-Glutamate + ATP <=> L-Glutamyl-tRNA(Glu) + Diphosphate + AMP (R05578, EC 6.1.1.17). Catalysed by glutamyl-tRNA synthetase: gltX1 (Cp106_0888).
(2) L-Glutamyl-tRNA(Glu) => (S)-4-Amino-5-oxopentanoate. Reaction R04109 (hemA), as in step 1 of module M00926.
(3) (S)-4-Amino-5-oxopentanoate => 5-Aminolevulinate. Reaction R02272 (hemL), as in step 2 of module M00926.
(4) 5-Aminolevulinate => Porphobilinogen. Reaction R00036 (hemB), as in step 3 of module M00926.
(5) Porphobilinogen => Hydroxymethylbilane. Reaction R00084 (hemC), as in step 4 of module M00926.
(6) Hydroxymethylbilane => Uroporphyrinogen III. Reaction R03165 (hemD), as in step 5 of module M00926.
(7) Uroporphyrinogen III => Coproporphyrinogen III. Reaction R03197 (hemE), as in step 6 of module M00926.
(8) Coproporphyrinogen III => Protoporphyrinogen IX. Reaction R03220 or R06895. No gene is listed for this step.
(9) Protoporphyrinogen IX => Protoporphyrin. Protoporphyrinogen IX + 3 Oxygen <=> Protoporphyrin + 3 Hydrogen peroxide (R03222, EC 1.3.3.4). Catalysed by protoporphyrinogen/coproporphyrinogen III oxidase: hemY.
(10) Protoporphyrin => Heme. Protoporphyrin + Fe2+ <=> Heme + 2 H+ (R00310, EC 4.98.1.1). Catalysed by protoporphyrin/coproporphyrin ferrochelatase: hemH.

Further reactions:
- Cobalt-sirohydrochlorin => Cobalt-factor III. Cobalt-sirohydrochlorin + S-Adenosyl-L-methionine <=> Cobalt-factor III + S-Adenosyl-L-homocysteine (R05808, EC 2.1.1.151). Catalysed by precorrin-2 C20-methyltransferase / precorrin-3B C17-methyltransferase: cobJ.
- Cobalt-precorrin 4 => Cobalt-precorrin 5A. Cobalt-precorrin 4 + S-Adenosyl-L-methionine <=> Cobalt-precorrin 5A + S-Adenosyl-L-homocysteine (R05810, EC 2.1.1.271). Catalysed by precorrin-4/cobalt-precorrin-4 C11-methyltransferase: cobM.
- Cobalt-precorrin 6 => Cobalt-dihydro-precorrin 6. Cobalt-precorrin 6 + NADH + H+ <=> Cobalt-dihydro-precorrin 6 + NAD+ (R05812, EC 1.3.1.106). Catalysed by precorrin-6A/cobalt-precorrin-6A reductase: cobK.
- Cobalt-dihydro-precorrin 6 => Cobalt-precorrin 7. Cobalt-dihydro-precorrin 6 + S-Adenosyl-L-methionine <=> Cobalt-precorrin 7 + S-Adenosyl-L-homocysteine + CO2 (R07774, EC 2.1.1.196). Catalysed by precorrin-6B C5,15-methyltransferase / cobalt-precorrin-6B C5,C15-methyltransferase: cobL.
- Cobalt-precorrin 7 => Cobalt-precorrin 8. Cobalt-precorrin 7 + S-Adenosyl-L-methionine <=> Cobalt-precorrin 8 + S-Adenosyl-L-homocysteine (R07775, EC 2.1.1.289). Catalysed by precorrin-6B C5,15-methyltransferase / cobalt-precorrin-6B C5,C15-methyltransferase: cobL.
- Cobalt-precorrin 8 <=> Cobyrinate (R05814, EC 5.4.99.60). Catalysed by precorrin-8X/cobalt-precorrin-8 methylmutase: cobH.
- Cobyrinate => Cob(II)yrinate a,c diamide. Cobyrinate + 2 L-Glutamine + 2 ATP + 2 H2O <=> Cob(II)yrinate a,c diamide + 2 L-Glutamate + 2 ADP + 2 Orthophosphate (R05815, EC 6.3.5.11). Catalysed by cobyrinic acid a,c-diamide synthase: cobB.
- Fe-coproporphyrin III => Heme. Fe-coproporphyrin III + 2 S-Adenosyl-L-methionine <=> Heme + 2 CO2 + 2 5'-Deoxyadenosine + 2 L-Methionine (R12002, EC 1.3.98.6). Catalysed by AdoMet-dependent heme synthase: pqqE (Cp106_0920).
- Cob(I)yrinate a,c diamide => Adenosyl cobyrinate a,c diamide. Cob(I)yrinate a,c diamide + ATP <=> Adenosyl cobyrinate a,c diamide + Triphosphate (R05220, EC 2.5.1.17). Catalysed by cob(I)alamin adenosyltransferase: yvqK; cob(I)alamin adenosyltransferase: cobO.
- Uroporphyrinogen I => Coproporphyrinogen I. Uroporphyrinogen I <=> Coproporphyrinogen I + 4 CO2 (R04972, EC 4.1.1.37). Catalysed by uroporphyrinogen decarboxylase: hemE.
- Protoporphyrin => Magnesium protoporphyrin. ATP + Protoporphyrin + Magnesium cation + H2O <=> ADP + Orthophosphate + Magnesium protoporphyrin + 2 H+ (R03877, EC 6.6.1.1). Catalysed by magnesium chelatase subunit I: Cp106_1271.
- Heme => Heme O. Heme + H2O + trans,trans-Farnesyl diphosphate <=> Heme O + Diphosphate (R07411, EC 2.5.1.141). Catalysed by heme o synthase: ctaB (Cp106_1079).
- Heme O => Heme A. Heme O + H2O + 2 Acceptor <=> Heme A + 2 Reduced acceptor (R07412, EC 1.17.99.9). Catalysed by heme a synthase: Cp106_1078.
- Heme => Biliverdin + Fe2+. Heme + 6 Reduced ferredoxin + 3 Oxygen + 6 H+ <=> Biliverdin + Fe2+ + CO + 6 Oxidized ferredoxin + 3 H2O (R11579, EC 1.14.15.20). Catalysed by heme oxygenase (biliverdin-producing, ferredoxin): hmuO (Cp106_1443).
- Cob(I)alamin => Cobamide coenzyme. ATP + Cob(I)alamin <=> Triphosphate + Cobamide coenzyme (R01492, EC 2.5.1.17). Catalysed by cob(I)alamin adenosyltransferase: yvqK; cob(I)alamin adenosyltransferase: cobO.
- Cobinamide => Adenosyl cobinamide. ATP + Cobinamide <=> Triphosphate + Adenosyl cobinamide (R07268, EC 2.5.1.17). Catalysed by cob(I)alamin adenosyltransferase: yvqK; cob(I)alamin adenosyltransferase: cobO.

Modules complete in this genome:
- Cobalamin biosynthesis, cobyrinate a,c-diamide => cobalamin (M00122)
- Heme biosynthesis, bacteria, glutamyl-tRNA => coproporphyrin III => heme (M00926)
